One subsystem of KBase model GCF_001951175.1, a genome-scale metabolic model of Companilactobacillus crustorum: 13 reactions and 18 genes.
The model file names no subsystems; reactions are grouped by the subsystem or pathway that their identifiers have in BiGG, VMH, KEGG or MetaCyc, so a group may be only a fragment of its pathway.

reaction | equation | compartment | EC | gene rule | PMID
UDPglucose 4-epimerase | UDP-glucose ⇌ UDP-galactose | cytosol | 5.1.3.2 | BI355_RS04640 | -
UDP-D-galactopyranose furanomutase | UDP-galactose ⇌ UDP-D-galacto-1,4-furanose | cytosol | 5.4.99.9 | BI355_RS11375 | -
UTP:alpha-D-galactose-1-phosphate uridylyltransferase | UTP + D-Galactose 1-phosphate ⇌ PPi + UDP-galactose | cytosol | 2.7.7.10 | BI355_RS08370 and BI355_RS05815 | -
a-galactosidase (stachyose) | H2O + Stachyose → Galactose + Melitose | cytosol | 3.2.1.22 | BI355_RS00655 | -
melibiose galactohydrolase | H2O + Melibiose ⇌ D-Glucose + Galactose | cytosol | 3.2.1.22 | BI355_RS00655 | -
ATP:D-galactose 1-phosphotransferase | ATP + Galactose ⇌ ADP + H+ + D-Galactose 1-phosphate | cytosol | 2.7.1.6 | BI355_RS08365 | -
Raffinose galactohydrolase | H2O + Melitose → Sucrose + Galactose | cytosol | 3.2.1.22 | BI355_RS00655 | -
sucrose glucohydrolase | H2O + Sucrose → D-Glucose + D-Fructose | cytosol | 3.2.1.10, 3.2.1.20, 3.2.1.48 | BI355_RS04785 and BI355_RS00510 | -
Lactose 6-phosphate 6-phosphogalactohydrolase | H2O + Lactose-6-phosphate → beta-D-Glucose + 6-Phospho-D-galactose | cytosol | 3.2.1.85 | BI355_RS10610 and BI355_RS06055 and BI355_RS06035 | -
D-Galactose 6-phosphate ketol-isomerase | 6-Phospho-D-galactose ⇌ D-Tagatose 6-phosphate | cytosol | 5.3.1.26 | BI355_RS10540 or BI355_RS10545 | -
ATP:D-tagatose-6-phosphate 1-phosphotransferase | ATP + D-Tagatose 6-phosphate ⇌ ADP + H+ + D-Tagatose 1,6-biphosphate | cytosol | 2.7.1.11, 2.7.1.144, 2.7.1.56 | (BI355_RS10550 and BI355_RS05880 and BI355_RS05925) or BI355_RS05825 | -
D-tagatose 1,6-bisphosphate D-glyceraldehyde-3-phosphate-lyase (glycerone-phosphate-forming) | D-Tagatose 1,6-biphosphate ⇌ Glycerone-phosphate + Glyceraldehyde3-phosphate | cytosol | 4.1.2.40 | BI355_RS10555 | -
rxn03838 | H2O + Manninotriose → Galactose + Melibiose | cytosol | 3.2.1.22 | BI355_RS00655 | -

Subsystem: Galactose metabolism